One subsystem of Model Exported from COBRA Toolbox (hongzhonglu/yeast_GEM_multi_omics_analysis), a genome-scale metabolic model of Saccharomyces cerevisiae S288C: 27 reactions and 22 genes.

1. aspartate kinase
   ATP + L-aspartate => 4-phospho-L-aspartate + ADP  (cytoplasm)
   Genes: HOM3 [YER052C]

2. aspartate-semialdehyde dehydrogenase
   4-phospho-L-aspartate + H+ + NADPH => L-aspartate 4-semialdehyde + NADP(+) + phosphate  (cytoplasm)
   Genes: HOM2 [YDR158W]

3. homoserine dehydrogenase (NADH)
   H+ + L-aspartate 4-semialdehyde + NADH => L-homoserine + NAD  (cytoplasm)
   Genes: HOM6 [YJR139C]

4. homoserine kinase
   ATP + L-homoserine => ADP + H+ + O-phospho-L-homoserine  (cytoplasm)
   Genes: THR1 [YHR025W]

5. threonine synthase
   H2O + O-phospho-L-homoserine => L-threonine + phosphate  (cytoplasm)
   Genes: THR4 [YCR053W]

6. L-threonine deaminase
   L-threonine => 2-oxobutanoate + ammonium  (cytoplasm)
   Genes: CHA1 [YCL064C]

7. threonine aldolase
   L-threonine => acetaldehyde + L-glycine  (cytoplasm)
   Genes: GLY1 [YEL046C]

8. glycine hydroxymethyltransferase
   L-serine + THF <=> 5,10-methylenetetrahydrofolate + H2O + L-glycine  (cytoplasm)
   Genes: SHM2 [YLR058C]
   Note: alternative MetaNetX ID MNXR124474 (PR #220)

9. homoserine dehydrogenase (NADP)
   H+ + L-aspartate 4-semialdehyde + NADPH => L-homoserine + NADP(+)  (cytoplasm)
   Genes: HOM6 [YJR139C]

10. L-allo-threonine dehydrogenase
   L-allothreonine + NADP(+) <=> H+ + L-2-amino-3-oxobutanoate + NADPH  (cytoplasm)
   Genes: ORA1 [YMR226C]

11. glycine C-acetyltransferase
   CoA + L-2-amino-3-oxobutanoate => acetyl-CoA + L-glycine  (cytoplasm)

12. L-2-amino-3-oxobutanoate decarboxylation (spontaneous)
   H+ + L-2-amino-3-oxobutanoate => aminoacetone + CO2  (cytoplasm)

13. Aminoacetone:oxygen oxidoreductase(deaminating)(flavin-containing)
   aminoacetone + H2O + oxygen => ammonium + hydrogen peroxide + methylglyoxal  (cytoplasm)

14. L-serine dehydrogenase
   L-serine + NADP(+) => H+ + L-alpha-formylglycine + NADPH  (cytoplasm)
   Genes: ORA1 [YMR226C]

15. glycine hydroxymethyltransferase
   L-serine + THF <=> 5,10-methylenetetrahydrofolate + H2O + L-glycine  (cytoplasm)
   Genes: SHM1 [YBR263W]
   Note: alternative MetaNetX ID MNXR124474 (PR #220)

16. glycine cleavage system
   L-glycine + NAD + THF => 5,10-methylenetetrahydrofolate + ammonium + CO2 + NADH  (cytoplasm)
   Genes: GCV3 [YAL044C] and GCV1 [YDR019C] and LPD1 [YFL018C] and GCV2 [YMR189W]

17. glycine-cleavage complex (lipoamide)
   dihydrolipoamide + NAD => H+ + lipoamide + NADH  (cytoplasm)
   Genes: (GCV3 [YAL044C] and GCV1 [YDR019C] and LPD1 [YFL018C] and GCV2 [YMR189W]) or (KGD2 [YDR148C] and LPD1 [YFL018C] and KGD1 [YIL125W])

18. L-allo-threonine aldolase
   L-allothreonine => acetaldehyde + L-glycine  (cytoplasm)
   Genes: GLY1 [YEL046C]

19. L-threonine deaminase
   L-threonine => 2-oxobutanoate + ammonium  (cytoplasm)
   Genes: ILV1 [YER086W]

20. phosphoglycerate dehydrogenase
   3-phosphonato-D-glycerate(3-) + NAD => 3-phospho-hydroxypyruvate + H+ + NADH  (cytoplasm)
   Genes: SER3 [YER081W] or SER33 [YIL074C]

21. phosphoserine transaminase
   3-phospho-hydroxypyruvate + L-glutamate => 2-oxoglutarate + 3-phospho-serine  (cytoplasm)
   Genes: SER1 [YOR184W]

22. phosphoglycerate dehydrogenase
   NAD + 2-hydroxyglutarate <=> 2-oxoglutarate + H+ + NADH  (cytoplasm)
   Genes: SER33 [YIL074C] or SER3 [YER081W]
   Note: metabolites observed in metabolomics data (PR #156)

23. phosphoserine phosphatase (L-serine)
   3-phospho-serine + H2O => L-serine + phosphate  (cytoplasm)
   Genes: SER2 [YGR208W]

24. cystathionine beta-synthase
   L-homocysteine + L-serine => H2O + L-cystathionine  (cytoplasm)
   Genes: CYS4 [YGR155W]

25. L-serine deaminase
   L-serine => ammonium + pyruvate  (cytoplasm)
   Genes: CHA1 [YCL064C]

26. acid phosphatase / phosphotransferase
   H2O + O-phospho-L-threonine => L-threonine + phosphate  (cytoplasm)

27. D-O-Phosphoserine phosphohydrolase
   H2O + O-phosphonatooxy-D-serine(2-) <=> phosphate + D-Serine  (cytoplasm)

Subsystem: Glycine, serine and threonine metabolism